iCTH665 (maranasgroup/iCTH669): Glycine, serine and threonine metabolism
Organism: an organism or community that the file does not name
5 reactions and 8 genes.
The model file names no subsystems; reactions are grouped by the subsystem or pathway that their identifiers have in BiGG, VMH, KEGG or MetaCyc, so a group may be only a fragment of its pathway.

reaction | equation | compartment | EC | gene rule | PMID
PSP: Phosphoserine phosphatase | H2O_c + phosphoserine_c <=> Phosphate_c + L Serine c | cytosol | 3.1.3.3 | GenBank_Phosphoglycerate_mutase_Clo1313_1517 or GenBank_putative_PAS/PAC_sensor_protein_Clo1313_2825 or GenBank_response_regulator_receiver_protein_Clo1313_1654 or GenBank_protein_serine/threonine_phosphatase_Clo1313_2148 | -
CYS: cystathione beta-synthase | L Cysteine c + H2O_c <=> H2S_c + H plus c + L Serine c | cytosol | 4.2.1.22, 4.4.1.1 | GenBank_Orn/Lys/Arg_decarboxylase_major_region_Clo1313_2592 | -
GLYPT: ATP:(R)-glycerate 3-phosphotransferase | ATP_c + Glycerate_c => 3 Phosphoglycerate c + ADP_c + H plus c | cytosol | 2.7.1.31 | GenBank_glycerate_kinase_Clo1313_2359 | -
PGLYDH: Phosphoglycerate dehydrogenase | 3 Phosphoglycerate c + NAD_c => 3 Phosphonooxypyruvate c + H plus c + NADH_c | cytosol | 1.1.1.95 | GenBank_D__isomer_specific_2__hydroxyacid_dehydrogenase_NAD__binding_protein_Clo1313_0586 | -
PSAT: Phosphoserine aminotransferase | 2 Oxoglutarate c + phosphoserine_c <=> 3 Phosphonooxypyruvate c + L Glutamate c | cytosol | 2.6.1.52 | GenBank_phosphoserine_aminotransferase_Clo1313_1931 | -

Genes: GenBank_Phosphoglycerate_mutase_Clo1313_1517, GenBank_putative_PAS/PAC_sensor_protein_Clo1313_2825, GenBank_response_regulator_receiver_protein_Clo1313_1654, GenBank_protein_serine/threonine_phosphatase_Clo1313_2148, GenBank_D__isomer_specific_2__hydroxyacid_dehydrogenase_NAD__binding_protein_Clo1313_0586, GenBank_glycerate_kinase_Clo1313_2359, GenBank_phosphoserine_aminotransferase_Clo1313_1931, GenBank_Orn/Lys/Arg_decarboxylase_major_region_Clo1313_2592